A KEGG organism pathway
Organism: Treponema pallidum subsp. pertenue CDC2 (Prokaryotes > Bacteria > Spirochaetota > Treponema)
The steps and any description are KEGG's general ones. This genome's genes are matched to them by orthology.

[Reactions]
  Pyridoxal => Pyridoxal phosphate. ATP + Pyridoxal <=> ADP + Pyridoxal phosphate (R00174, EC 2.7.1.35). Catalysed by pyridoxine kinase: thiD (TPECDC2_0115).
  Pyridoxine => Pyridoxine phosphate. ATP + Pyridoxine <=> ADP + Pyridoxine phosphate (R01909, EC 2.7.1.35). Catalysed by pyridoxine kinase: thiD.
  Pyridoxamine => Pyridoxamine phosphate. ATP + Pyridoxamine <=> ADP + Pyridoxamine phosphate (R02493, EC 2.7.1.35). Catalysed by pyridoxine kinase: thiD.

The pathway described above: Vitamin B6 metabolism - Treponema pallidum subsp. pertenue CDC2
KEGG pathway tpc00750
Class: Metabolism > Metabolism of cofactors and vitamins
